De Novo Triacylglycerol Biosynthesis TG(16:0/16:1(9Z)/20:5(5Z,8Z,11Z,14Z,17Z)) (SMP0073912, PW074928)

Organism: Bos taurus
Category: Metabolic

Description:
A triglyceride (TG, triacylglycerol, TAG, or triacylglyceride) is an ester derived from glycerol and three fatty acids. Triglycerides are the main constituents of body fat in humans and other animals, as well as vegetable fat. They are also present in the blood to enable the bidirectional transference of adipose fat and blood glucose from the liver, and are a major component of human skin oils (Wikipedia). De novo biosynthesis of triglycerides is also known as the phosphatidic acid pathway, and it is mainly associated with the liver and adipose tissue. All membrane-localized enzymes are coloured dark green in the image. First, dihydroxyacetone phosphate (or glycerone phosphate) from glycolysis is used by the cytosolic enzyme glycerol-3-phosphate dehydrogenase [NAD(+)] to synthesize sn-glycerol 3-phosphate. Second, the mitochondrial outer membrane enzyme glycerol-3-phosphate acyltransferase esterifies an acyl-group to the sn-1 position of sn-glycerol 3-phosphate to form 1-acyl-sn-glycerol 3-phosphate (lysophosphatidic acid or LPA). The next three steps are localized to the endoplasmic reticulum membrane. The enzyme 1-acyl-sn-glycerol-3-phosphate acyltransferase converts LPA into phosphatidic acid (1,2-diacyl-sn-glycerol 3-phosphate) by esterifying an acyl-group to the sn-2 position of the glycerol backbone. Next, magnesium-dependent phosphatidate phosphatase catalyzes the conversion of phosphatidic acid into diacylglycerol. Last, the enzyme diacylglycerol O-acyltransferase synthesizes triacylglycerol from diacylglycerol and a fatty acyl-CoA.

Reactions:
1. NADH + Dihydroxyacetone phosphate + Hydrogen Ion => NAD + Glycerol 3-phosphate; catalysed by Glycerol-3-phosphate dehydrogenase [NAD(+)], cytoplasmic (GPD1)
2. Palmityl-CoA + Glycerol 3-phosphate => Coenzyme A + LPA(16:0/0:0); catalysed by Dihydroxyacetone phosphate acyltransferase (GNPAT)
3. Transport: LPA(16:0/0:0) [Mitochondrial Outer Membrane] => LPA(16:0/0:0) [Endoplasmic Reticulum Membrane]
4. LPA(16:0/0:0) + Palmitoleyl-CoA => Coenzyme A + PA(16:0/16:1(9Z)); catalysed by 1-acyl-sn-glycerol-3-phosphate acyltransferase alpha (AGPAT1)
5. Water + PA(16:0/16:1(9Z)) => DG(16:0/16:1(9Z)/0:0) + Phosphate; catalysed by Lipin 1 (LPIN1)
6. Eicosapentaenoyl-CoA + DG(16:0/16:1(9Z)/0:0) => Coenzyme A + TG(16:0/16:1(9Z)/20:5(5Z,8Z,11Z,14Z,17Z)); catalysed by Diacylglycerol O-acyltransferase 1 (DGAT1)

Linked pathways:
Glycolysis via Dihydroxyacetone phosphate

Proteins:
Glycerol-3-phosphate dehydrogenase [NAD(+)], cytoplasmic (GPD1, Q5EA88); Dihydroxyacetone phosphate acyltransferase (GNPAT, A4IF87); Lipin 1 (LPIN1, E1BPE8); Diacylglycerol O-acyltransferase 1 (DGAT1, Q8MK44); 1-acyl-sn-glycerol-3-phosphate acyltransferase alpha (AGPAT1, Q95JH2)

Metabolites:
Coenzyme A; DG(16:0/16:1(9Z)/0:0); Dihydroxyacetone phosphate; Eicosapentaenoyl-CoA; Glycerol 3-phosphate; Hydrogen Ion; LPA(16:0/0:0); NAD; NADH; PA(16:0/16:1(9Z)); Palmitoleyl-CoA; Palmityl-CoA; Phosphate; TG(16:0/16:1(9Z)/20:5(5Z,8Z,11Z,14Z,17Z)); Water